One subsystem of AGORA2 Helicobacter pylori GAMchJs124i, a genome-scale metabolic model of Helicobacter pylori GAMchJs124i, version 2.01: 6 reactions and 6 genes.
Reactions are grouped by the subsystem they have in other AGORA2 strains.

1. ATP synthase (four protons for one ATP), periplasmatic
   ADP [cytoplasm] + 4 H+ [periplasm] + phosphate [cytoplasm] → ATP [cytoplasm] + H2O [cytoplasm] + 3 H+ [cytoplasm]

2. cytochrome-c oxidase (2 protons), EC 1.9.3.1
   2 Ferrocytochrome C + 2 H+ + 0.5 O2 → 2 Ferricytochrome c + H2O  (cytoplasm)
   Genes: HMPREF1434_RS08825 or HMPREF1434_RS08820 or HMPREF1434_RS08815 or HMPREF1434_RS08810

3. Cytochrome oxidase, proton pump (Menaquinol), periplasmatic
   4 H+ [cytoplasm] + Menaquinol 8 [cytoplasm] + 0.5 O2 [cytoplasm] → H2O [cytoplasm] + 4 H+ [periplasm] + Menaquinone 8 [cytoplasm]

4. Fe2 NAD oxidoreductase
   2 Fe2+ + H+ + NAD+ ⇌ 2 Fe3+ + NADH  (cytoplasm)
   Genes: HMPREF1434_RS05530

5. flavin reductase (NAD), EC 1.5.1.36, 1.5.1.41
   H+ + NADH + Riboflavin → NAD+ + Reduced riboflavin  (cytoplasm)
   Genes: HMPREF1434_RS04135

6. NADH dehydrogenase (ubiquinone-8 & 3.5 protons), periplasmatic
   4.5 H+ [cytoplasm] + NADH [cytoplasm] + Ubiquinone-8 [cytoplasm] → 3.5 H+ [periplasm] + NAD+ [cytoplasm] + Ubiquinol-8 [cytoplasm]

Subsystem: Respiration